G_alpha-Linolenic acid metabolism in an organism or community that the file does not name
Subsystem of nies144 (asaldivar93/haematococcus_lacustris), a genome-scale metabolic model of an organism or community that the file does not name. It holds 7 reactions and 2 genes.

1. linoleate 13S-lipoxygenase
   alpha-Linolenic acid, C18:3, n-3 + O2 -> (9Z,11E,15Z)-(13S)-Hydroperoxyoctadeca-9,11,15-trienoate  (cytoplasm)

2. (9Z)-(13S)-12,13-Epoxyoctadeca-9,11,15-trienoate isomerase
   (9Z,15Z)-(13S)-12,13-Epoxyoctadeca-9,11,15-trienoate -> (15Z)-12-Oxophyto-10,15-dienoate  (cytoplasm)

3. OPC-8:0 CoA:oxygen 2-oxidoreductase
   Flavin adenine dinucleotide oxidized + OPC8-CoA -> Flavin adenine dinucleotide reduced + trans-2-Enoyl-OPC8-CoA  (cytoplasm)
   Genes: GFH29613.1 or GFH29613.1 or GFH29613.1 or GFH29613.1 or GFH06166.1

4. OPC-6:0 CoA:oxygen 2-oxidoreductase
   Flavin adenine dinucleotide oxidized + OPC6-CoA -> Flavin adenine dinucleotide reduced + trans-2-Enoyl-OPC6-CoA  (cytoplasm)
   Genes: GFH29613.1 or GFH29613.1 or GFH29613.1 or GFH29613.1 or GFH06166.1

5. OPC-4:0 CoA:oxygen 2-oxidoreductase
   Flavin adenine dinucleotide oxidized + OPC4-CoA -> Flavin adenine dinucleotide reduced + trans-2-Enoyl-OPC4-CoA  (cytoplasm)
   Genes: GFH29613.1 or GFH29613.1 or GFH29613.1 or GFH29613.1 or GFH06166.1

6. (+)-7-isojasmonic acid synthesis
   H2O + (+)-7-Isojasmonic acid CoA -> Coenzyme A + (+)-7-Isojasmonic acid  (cytoplasm)

7. (-)-Jasmonic acid isomerase
   (+)-7-Isojasmonic acid -> (-)-Jasmonic acid  (cytoplasm)

Genes: GFH29613.1, GFH06166.1